One carbon pool by folate in Cutibacterium avidum
Subsystem of 33010.11 (emmamglass/PATHGENN), a genome-scale metabolic model of Cutibacterium avidum. It holds 15 reactions and 12 genes.
The model file names no subsystems; reactions are grouped by the subsystem or pathway that their identifiers have in BiGG, VMH, KEGG or MetaCyc, so a group may be only a fragment of its pathway.
Gene identifiers with a prefix, such as pra:PALO_07100, appear to be sequence matches in KEGG and can belong to other species.

reaction | equation | compartment | EC | gene rule | PMID
rxn24149_c: RXN-6321 | 5-Formyltetrahydrofolate + H+ -> 5-10-Methenyltetrahydrofolate + H2O | cytosol | 2.1.2.10 | pra:PALO_07100 or naj:B1756_10535 | -
rxn35343_c: N2-Formyl-N1-(5-phospho-D-ribosyl)glycinamide formyltransferase | N-Formyl-GAR + 2 H+ + Tetrahydrofolate <-> GAR + H2O + 5-10-Methenyltetrahydrofolate | cytosol | 2.1.2.2 | pra:PALO_02220 | -
rxn35246_c: Methenyltetrahydrofolate Cyclohydrolase | H+ + 10-Formyltetrahydrofolate <-> H2O + 5-10-Methenyltetrahydrofolate | cytosol | 3.5.4.9 | pra:PALO_02245 | -
rxn32777_c: Methylenetetrahydrofolate Dehydrogenase (Nadp+) | NADPH + 5-10-Methenyltetrahydrofolate <-> NADP + 5-10-Methylenetetrahydrofolate | cytosol | 1.5.1.5 | pra:PALO_02245 | -
rxn35346_c: 5-Methyltetrahydrofolate:Nad+ Oxidoreductase | NADH + H+ + 5-10-Methylenetetrahydrofolate <-> 5-Methyltetrahydrofolate + NAD | cytosol | 1.5.1.20 | bbar:RHAL1_02630 | -
rxn31870_c: 5,10-methylenetetrahydrofolate reductase (FADH)-(NADP) | NADPH + H+ + 5-10-Methylenetetrahydrofolate <-> NADP + 5-Methyltetrahydrofolate | cytosol | 1.5.1.20 | bbar:RHAL1_02630 | -
rxn32228_c: 5-Formyltetrahydrofolate Cyclo-Ligase | ATP + 5-Formyltetrahydrofolate -> ADP + Phosphate + 5-10-Methenyltetrahydrofolate | cytosol | 6.3.3.2 | pra:PALO_08275 or lpil:LIP_0154 | -
rxn30128_c: 10-Formyltetrahydrofolate:L-methionyl-tRNA N-formyltransferase | 10-Formyltetrahydrofolate + L-Methionyl-tRNA <-> Tetrahydrofolate + N-Formylmethionyl-tRNA + H+ | cytosol | 2.1.2.9 | pra:PALO_04985 or pol:Bpro_4173 or ean:Eab7_1776 | -
rxn31923_c: Formate--Tetrahydrofolate Ligase | ATP + Formate + Tetrahydrofolate <-> ADP + Phosphate + 10-Formyltetrahydrofolate | cytosol | 6.3.4.3 | pra:PALO_10350 | -
rxn12649_c: 5,6,7,8-Tetrahydrofolate:Nadp+ Oxidoreductase | Folate + 2 NADPH + 2 H+ <-> 2 NADP + Tetrahydrofolate | cytosol | 1.5.1.3 | pra:PALO_02590 | -
rxn30104_c: 5,6,7,8-tetrahydrofolate:NADP+ oxidoreductase | NADP + Tetrahydrofolate <-> NADPH + H+ + Dihydrofolate | cytosol | 1.5.1.3 | pra:PALO_02590 | -
rxn01601_c: Dihydrofolate:NAD+ oxidoreductase | NAD + Dihydrofolate <-> NADH + H+ + Folate | cytosol | 1.5.1.3 | pra:PALO_02590 | -
rxn14120_c: 5,6,7,8-Tetrahydrofolate:NAD+ oxidoreductase | 2 NAD + Tetrahydrofolate <-> 2 NADH + 2 H+ + Folate | cytosol | 1.5.1.3 | pra:PALO_02590 | -
rxn01602_c: Dihydrofolate:NADP+ oxidoreductase | NADP + Dihydrofolate <-> NADPH + H+ + Folate | cytosol | 1.5.1.3 | pra:PALO_02590 | -
rxn32434_c: 5,6,7,8-Tetrahydrofolate:NAD+ oxidoreductase | NADH + H+ + Dihydrofolate <-> NAD + Tetrahydrofolate | cytosol | 1.5.1.3 | pra:PALO_02590 | -

Genes: pra:PALO_04985, pol:Bpro_4173, ean:Eab7_1776, pra:PALO_10350, pra:PALO_07100, naj:B1756_10535, pra:PALO_02220, pra:PALO_08275, lpil:LIP_0154, bbar:RHAL1_02630, pra:PALO_02590, pra:PALO_02245